Carbon fixation in photosynthetic organisms - Lactiplantibacillus plantarum B21
KEGG pathway lpb00710
Organism: Lactiplantibacillus plantarum B21 (Prokaryotes > Bacteria > Bacilli > Lactiplantibacillus)
Projected from a reference pathway through KEGG orthologs, so not all of it need apply to this organism.
Class: Metabolism > Energy metabolism

Reductive pentose phosphate cycle (Calvin cycle) (module M00165, partly present):
1. CO2 + D-Ribulose 1,5-bisphosphate => 3-Phospho-D-glycerate. Reaction R00024. No gene is listed for this step.
2. 3-Phospho-D-glycerate => 3-Phospho-D-glyceroyl phosphate. ATP + 3-Phospho-D-glycerate <=> ADP + 3-Phospho-D-glyceroyl phosphate (R01512, EC 2.7.2.3). Catalysed by phosphoglycerate kinase: SH83_03185.
3. 3-Phospho-D-glyceroyl phosphate => D-Glyceraldehyde 3-phosphate. D-Glyceraldehyde 3-phosphate + Orthophosphate + NAD+ <=> 3-Phospho-D-glyceroyl phosphate + NADH + H+ (R01061, EC 1.2.1.12). Catalysed by glyceraldehyde 3-phosphate dehydrogenase (phosphorylating): SH83_03180.
4. D-Glyceraldehyde 3-phosphate <=> Glycerone phosphate (R01015, EC 5.3.1.1). Catalysed by triosephosphate isomerase (TIM): tpiA (SH83_03190).
5. D-Glyceraldehyde 3-phosphate + Glycerone phosphate => D-Fructose 1,6-bisphosphate. D-Fructose 1,6-bisphosphate <=> Glycerone phosphate + D-Glyceraldehyde 3-phosphate (R01068, EC 4.1.2.13). Catalysed by fructose-bisphosphate aldolase, class II: SH83_01440.
6. D-Fructose 1,6-bisphosphate => D-Fructose 6-phosphate. Reaction R00762. No gene is listed for this step.
7. D-Fructose 6-phosphate + D-Glyceraldehyde 3-phosphate <=> D-Erythrose 4-phosphate + D-Xylulose 5-phosphate (R01067, EC 2.2.1.1). Catalysed by transketolase: SH83_04480, SH83_14675.
8. D-Erythrose 4-phosphate + Glycerone phosphate => Sedoheptulose 1,7-bisphosphate. Sedoheptulose 1,7-bisphosphate <=> Glycerone phosphate + D-Erythrose 4-phosphate (R01829, EC 4.1.2.13). Catalysed by fructose-bisphosphate aldolase, class II: SH83_01440.
9. From the product of step 7: D-Erythrose 4-phosphate + D-Fructose 6-phosphate => Sedoheptulose 7-phosphate + D-Glyceraldehyde 3-phosphate. Sedoheptulose 7-phosphate + D-Glyceraldehyde 3-phosphate <=> D-Erythrose 4-phosphate + D-Fructose 6-phosphate (R08575, EC 2.2.1.2). Catalysed by transaldolase: SH83_14680.
10. From the product of step 8: Sedoheptulose 1,7-bisphosphate => Sedoheptulose 7-phosphate. Reaction R01845. No gene is listed for this step.
11. Sedoheptulose 7-phosphate + D-Glyceraldehyde 3-phosphate <=> D-Ribose 5-phosphate + D-Xylulose 5-phosphate (R01641, EC 2.2.1.1). Catalysed by transketolase: SH83_04480, SH83_14675.
12. D-Ribose 5-phosphate <=> D-Ribulose 5-phosphate (R01056, EC 5.3.1.6). Catalysed by ribose 5-phosphate isomerase A: SH83_01560, SH83_02620.
13. From the product of step 11: D-Xylulose 5-phosphate => D-Ribulose 5-phosphate. D-Ribulose 5-phosphate <=> D-Xylulose 5-phosphate (R01529, EC 5.1.3.1). Catalysed by ribulose-phosphate 3-epimerase: SH83_06750.
14. D-Ribulose 5-phosphate => D-Ribulose 1,5-bisphosphate. Reaction R01523. No gene is listed for this step.

Further reactions:
Oxaloacetate => Phosphoenolpyruvate. ATP + Oxaloacetate <=> ADP + Phosphoenolpyruvate + CO2 (R00341, EC 4.1.1.49). Catalysed by phosphoenolpyruvate carboxykinase (ATP): SH83_14140.
